AGORA2 Helicobacter pylori Hp P 11b: N-glycan degradation
Organism: Helicobacter pylori Hp P 11b
3 reactions and 3 genes.
Reactions are grouped by the subsystem they have in other AGORA2 strains.

reaction | equation | compartment | EC | gene rule | PMID
CMP-N-acetylneuraminate:alpha-N-acetylneuraminyl-2,3-beta-D-galactoside alpha-2,8-N-acetylneuraminyltransferase | CMP-N-acetyl-beta-neuraminate(2-) + alpha-N-acetylneuraminosyl-(2->3)-beta-D-galactosyl-(1->4)-beta-D-glucosylceramide(1-) ⇌ CMP + GD3 + H+ | cytoplasm | - | AYS50_RS05460 | -
CMP-N-acetylneuraminate:alpha-N-acetylneuraminyl-2,3-beta-D-galactoside alpha-2,8-N-acetylneuraminyltransferase | alpha-N-Acetylneuraminyl-2,3-beta-D-galactosyl-R + CMP-N-acetyl-beta-neuraminate(2-) ⇌ alpha-N-Acetylneuraminyl-2,8-alpha-N-acetylneuraminyl-2,3-beta-D- galactosyl-R + CMP + H+ | cytoplasm | - | AYS50_RS05460 | -
UDP-alpha-D-galactose:D-galactosyl-(1->4)-beta-D-glucosyl-R 3-beta-galactosyltransferase | D-Galactosyl-1,4-beta-D-glucosyl-R + UDP-D-galactose(2-) ⇌ D-Galactosyl-1,3-beta-D-galactosyl-1,4-beta-D-glucosyl-R + H+ + UDP | cytoplasm | - | AYS50_RS05150 or WP_001142265.1 | -